Achromobacter xylosoxidans GCA_001957055.1 (cristalzucsd/Achromobacter_xylosoxidans): Anaplerotic Reactions
Organism: Achromobacter xylosoxidans
8 reactions and 12 genes.
The model file names no subsystems; reactions are grouped by the subsystem or pathway that their identifiers have in BiGG, VMH, KEGG or MetaCyc, so a group may be only a fragment of its pathway.

- Inorganic triphosphate + H2O → H+ + Phosphate + Diphosphate in the cytoplasm. Inorganic triphosphatase (EC 3.6.1.25), encoded by G_OMG88879__46__1 [OMG88879.1] or G_OMG82268__46__1 [OMG82268.1].
- Diphosphate + H2O → H+ + 2 Phosphate in the cytoplasm. Inorganic diphosphatase (EC 3.6.1.1), encoded by G_OMG86942__46__1 [OMG86942.1].
- Isocitrate → Glyoxylate + Succinate in the cytoplasm. Isocitrate lyase (EC 4.1.3.1), encoded by G_OMG75906__46__1 [OMG75906.1].
- Acetyl-CoA + Glyoxylate + H2O → H+ + L-Malate + CoA in the cytoplasm. Malate synthase (EC 2.3.3.9), encoded by G_OMG84123__46__1 [OMG84123.1].
- NAD+ + L-Malate → Pyruvate + NADH + CO2 in the cytoplasm. Malic enzyme (NAD) (EC 1.1.1.38, 1.1.1.39), encoded by G_OMG87146__46__1 [OMG87146.1] or G_OMG82516__46__1 [OMG82516.1].
- L-Malate + NADP+ → NADPH + Pyruvate + CO2 in the cytoplasm. Malic enzyme (NADP) (EC 1.1.1.40), encoded by G_OMG87138__46__1 [OMG87138.1] or G_OMG88750__46__1 [OMG88750.1] or G_OMG88620__46__1 [OMG88620.1].
- ATP + Oxaloacetate → Phosphoenolpyruvate + ADP + CO2 in the cytoplasm. Phosphoenolpyruvate carboxykinase (EC 4.1.1.49), encoded by G_OMG79714__46__1 [OMG79714.1].
- Phosphoenolpyruvate + H2O + CO2 → H+ + Phosphate + Oxaloacetate in the cytoplasm. Phosphoenolpyruvate carboxylase (EC 4.1.1.31), encoded by G_OMG84342__46__1 [OMG84342.1].

Genes: G_OMG79714__46__1, G_OMG87146__46__1, G_OMG82516__46__1, G_OMG84342__46__1, G_OMG84123__46__1, G_OMG87138__46__1, G_OMG88750__46__1, G_OMG88620__46__1, G_OMG88879__46__1, G_OMG82268__46__1, G_OMG86942__46__1, G_OMG75906__46__1